A KEGG organism pathway
Organism: Corynebacterium atrinae (Prokaryotes > Bacteria > Actinomycetota > Corynebacterium)
Derived from the reference map by orthology, which does not show that the pathway is active here.

Reaction sequence 1
1) Acetyl-[acyl-carrier protein] + Malonyl-[acyl-carrier protein] => Acetoacetyl-[acp]. Acetyl-[acyl-carrier protein] + Malonyl-[acyl-carrier protein] <=> Acetoacetyl-[acp] + CO2 + Acyl-carrier protein (R04355, EC 2.3.1.-). Catalysed by fatty acid synthase, bacteria type: eryA (CATRI_01505), kasB (CATRI_10160).
2) Acetoacetyl-[acp] => (3R)-3-Hydroxybutanoyl-[acyl-carrier protein]. (3R)-3-Hydroxybutanoyl-[acyl-carrier protein] + NADP+ <=> Acetoacetyl-[acp] + NADPH + H+ (R04533, EC 2.3.1.-). Catalysed by fatty acid synthase, bacteria type: eryA, kasB.
3) (3R)-3-Hydroxybutanoyl-[acyl-carrier protein] => But-2-enoyl-[acyl-carrier protein]. (3R)-3-Hydroxybutanoyl-[acyl-carrier protein] <=> But-2-enoyl-[acyl-carrier protein] + H2O (R04428, EC 2.3.1.-). Catalysed by fatty acid synthase, bacteria type: eryA, kasB.
4) But-2-enoyl-[acyl-carrier protein] => Butyryl-[acp]. Butyryl-[acp] + NAD+ <=> But-2-enoyl-[acyl-carrier protein] + NADH + H+ (R04429, EC 2.3.1.-). Catalysed by fatty acid synthase, bacteria type: eryA, kasB.
5) Butyryl-[acp] + Malonyl-[acyl-carrier protein] => 3-Oxohexanoyl-[acp]. Butyryl-[acp] + Malonyl-[acyl-carrier protein] <=> 3-Oxohexanoyl-[acp] + CO2 + Acyl-carrier protein (R04952, EC 2.3.1.-). Catalysed by fatty acid synthase, bacteria type: eryA, kasB.
6) 3-Oxohexanoyl-[acp] => (3R)-3-Hydroxyhexanoyl-[acyl-carrier protein]. (3R)-3-Hydroxyhexanoyl-[acyl-carrier protein] + NADP+ <=> 3-Oxohexanoyl-[acp] + NADPH + H+ (R04953, EC 2.3.1.-). Catalysed by fatty acid synthase, bacteria type: eryA, kasB.
7) (3R)-3-Hydroxyhexanoyl-[acyl-carrier protein] => trans-Hex-2-enoyl-[acp]. (3R)-3-Hydroxyhexanoyl-[acyl-carrier protein] <=> trans-Hex-2-enoyl-[acp] + H2O (R04954, EC 2.3.1.-). Catalysed by fatty acid synthase, bacteria type: eryA, kasB.
8) trans-Hex-2-enoyl-[acp] => Hexanoyl-[acp]. Hexanoyl-[acp] + NAD+ <=> trans-Hex-2-enoyl-[acp] + NADH + H+ (R04955, EC 2.3.1.-). Catalysed by fatty acid synthase, bacteria type: eryA, kasB.
9) Hexanoyl-[acp] + Malonyl-[acyl-carrier protein] => 3-Oxooctanoyl-[acp]. Hexanoyl-[acp] + Malonyl-[acyl-carrier protein] <=> 3-Oxooctanoyl-[acp] + CO2 + Acyl-carrier protein (R04957, EC 2.3.1.-). Catalysed by fatty acid synthase, bacteria type: eryA, kasB.
10) 3-Oxooctanoyl-[acp] => (3R)-3-Hydroxyoctanoyl-[acyl-carrier protein]. (3R)-3-Hydroxyoctanoyl-[acyl-carrier protein] + NADP+ <=> 3-Oxooctanoyl-[acp] + NADPH + H+ (R04536, EC 2.3.1.-). Catalysed by fatty acid synthase, bacteria type: eryA, kasB.
11) (3R)-3-Hydroxyoctanoyl-[acyl-carrier protein] => trans-Oct-2-enoyl-[acp]. (3R)-3-Hydroxyoctanoyl-[acyl-carrier protein] <=> trans-Oct-2-enoyl-[acp] + H2O (R04537, EC 2.3.1.-). Catalysed by fatty acid synthase, bacteria type: eryA, kasB.
12) trans-Oct-2-enoyl-[acp] => Octanoyl-[acp]. Octanoyl-[acp] + NAD+ <=> trans-Oct-2-enoyl-[acp] + NADH + H+ (R04958, EC 2.3.1.-). Catalysed by fatty acid synthase, bacteria type: eryA, kasB.
13) Octanoyl-[acp] + Malonyl-[acyl-carrier protein] => 3-Oxodecanoyl-[acp]. Octanoyl-[acp] + Malonyl-[acyl-carrier protein] <=> 3-Oxodecanoyl-[acp] + CO2 + Acyl-carrier protein (R04960, EC 2.3.1.-). Catalysed by fatty acid synthase, bacteria type: eryA, kasB.
14) 3-Oxodecanoyl-[acp] => (3R)-3-Hydroxydecanoyl-[acyl-carrier protein]. (3R)-3-Hydroxydecanoyl-[acyl-carrier protein] + NADP+ <=> 3-Oxodecanoyl-[acp] + NADPH (R04534, EC 2.3.1.-). Catalysed by fatty acid synthase, bacteria type: eryA, kasB.
15) (3R)-3-Hydroxydecanoyl-[acyl-carrier protein] => trans-Dec-2-enoyl-[acp]. (3R)-3-Hydroxydecanoyl-[acyl-carrier protein] <=> trans-Dec-2-enoyl-[acp] + H2O (R04535, EC 2.3.1.-). Catalysed by fatty acid synthase, bacteria type: eryA, kasB.
16) trans-Dec-2-enoyl-[acp] => Decanoyl-[acp]. Decanoyl-[acp] + NAD+ <=> trans-Dec-2-enoyl-[acp] + NADH + H+ (R04961, EC 2.3.1.-). Catalysed by fatty acid synthase, bacteria type: eryA, kasB.
17) Decanoyl-[acp] + Malonyl-[acyl-carrier protein] => 3-Oxododecanoyl-[acp]. Decanoyl-[acp] + Malonyl-[acyl-carrier protein] <=> 3-Oxododecanoyl-[acp] + CO2 + Acyl-carrier protein (R04963, EC 2.3.1.-). Catalysed by fatty acid synthase, bacteria type: eryA, kasB.
18) 3-Oxododecanoyl-[acp] => (3R)-3-Hydroxydodecanoyl-[acyl-carrier protein]. (3R)-3-Hydroxydodecanoyl-[acyl-carrier protein] + NADP+ <=> 3-Oxododecanoyl-[acp] + NADPH + H+ (R04964, EC 2.3.1.-). Catalysed by fatty acid synthase, bacteria type: eryA, kasB.
19) (3R)-3-Hydroxydodecanoyl-[acyl-carrier protein] => trans-Dodec-2-enoyl-[acp]. (3R)-3-Hydroxydodecanoyl-[acyl-carrier protein] <=> trans-Dodec-2-enoyl-[acp] + H2O (R04965, EC 2.3.1.-). Catalysed by fatty acid synthase, bacteria type: eryA, kasB.
20) trans-Dodec-2-enoyl-[acp] => Dodecanoyl-[acyl-carrier protein]. Dodecanoyl-[acyl-carrier protein] + NAD+ <=> trans-Dodec-2-enoyl-[acp] + NADH + H+ (R04724, EC 2.3.1.-). Catalysed by fatty acid synthase, bacteria type: eryA, kasB.
21) Dodecanoyl-[acyl-carrier protein] + Malonyl-[acyl-carrier protein] => 3-Oxotetradecanoyl-[acp]. Dodecanoyl-[acyl-carrier protein] + Malonyl-[acyl-carrier protein] <=> 3-Oxotetradecanoyl-[acp] + CO2 + Acyl-carrier protein (R04726, EC 2.3.1.-). Catalysed by fatty acid synthase, bacteria type: eryA, kasB.
22) 3-Oxotetradecanoyl-[acp] => (3R)-3-Hydroxytetradecanoyl-[acyl-carrier protein]. (3R)-3-Hydroxytetradecanoyl-[acyl-carrier protein] + NADP+ <=> 3-Oxotetradecanoyl-[acp] + NADPH + H+ (R04566, EC 2.3.1.-). Catalysed by fatty acid synthase, bacteria type: eryA, kasB.
23) (3R)-3-Hydroxytetradecanoyl-[acyl-carrier protein] => trans-Tetradec-2-enoyl-[acp]. (3R)-3-Hydroxytetradecanoyl-[acyl-carrier protein] <=> trans-Tetradec-2-enoyl-[acp] + H2O (R04568, EC 2.3.1.-). Catalysed by fatty acid synthase, bacteria type: eryA, kasB.
24) trans-Tetradec-2-enoyl-[acp] => Tetradecanoyl-[acp]. Tetradecanoyl-[acp] + NAD+ <=> trans-Tetradec-2-enoyl-[acp] + NADH + H+ (R04966, EC 2.3.1.-). Catalysed by fatty acid synthase, bacteria type: eryA, kasB.
25) Tetradecanoyl-[acp] + Malonyl-[acyl-carrier protein] => 3-Oxohexadecanoyl-[acp]. Tetradecanoyl-[acp] + Malonyl-[acyl-carrier protein] <=> 3-Oxohexadecanoyl-[acp] + CO2 + Acyl-carrier protein (R04968, EC 2.3.1.-). Catalysed by fatty acid synthase, bacteria type: eryA, kasB.
26) 3-Oxohexadecanoyl-[acp] => (3R)-3-Hydroxypalmitoyl-[acyl-carrier protein]. (3R)-3-Hydroxypalmitoyl-[acyl-carrier protein] + NADP+ <=> 3-Oxohexadecanoyl-[acp] + NADPH + H+ (R04543, EC 2.3.1.-). Catalysed by fatty acid synthase, bacteria type: eryA, kasB.
27) (3R)-3-Hydroxypalmitoyl-[acyl-carrier protein] => trans-Hexadec-2-enoyl-[acp]. (3R)-3-Hydroxypalmitoyl-[acyl-carrier protein] <=> trans-Hexadec-2-enoyl-[acp] + H2O (R04544, EC 2.3.1.-). Catalysed by fatty acid synthase, bacteria type: eryA, kasB.
28) trans-Hexadec-2-enoyl-[acp] => Hexadecanoyl-[acp]. Hexadecanoyl-[acp] + NAD+ <=> trans-Hexadec-2-enoyl-[acp] + NADH + H+ (R04969, EC 2.3.1.-). Catalysed by fatty acid synthase, bacteria type: eryA, kasB.

Reaction sequence 2
1) Acetyl-CoA => Malonyl-CoA. ATP + Acetyl-CoA + HCO3- <=> ADP + Orthophosphate + Malonyl-CoA (R00742, EC 6.4.1.2). Catalysed by acetyl-CoA/propionyl-CoA/long-chain acyl-CoA carboxylase, biotin carboxylase, biotin carboxyl carrier protein: accC (CATRI_02425), accA1 (CATRI_02705).
2) Malonyl-CoA => Malonyl-[acyl-carrier protein]. Malonyl-CoA + Acyl-carrier protein <=> CoA + Malonyl-[acyl-carrier protein] (R01626, EC 2.3.1.-). Catalysed by fatty acid synthase, bacteria type: eryA, kasB.
3) From the substrate of step 1: Acetyl-CoA => Acetyl-[acyl-carrier protein]. Acetyl-CoA + Acyl-carrier protein <=> CoA + Acetyl-[acyl-carrier protein] (R01624, EC 2.3.1.-). Catalysed by fatty acid synthase, bacteria type: eryA, kasB.
4) Acetyl-[acyl-carrier protein] + Malonyl-[acyl-carrier protein] => Acetoacetyl-[acp]. Reaction R04355 (eryA, kasB), as in step 1 of reaction sequence 1.

Further reactions
- 3-Oxohexanoyl-CoA <=> Butanoyl-CoA + Acetyl-CoA. Acetyl-CoA + Butanoyl-CoA <=> CoA + 3-Oxohexanoyl-CoA (R01177, EC 2.3.1.9). Catalysed by acetyl-CoA C-acetyltransferase: thlA (CATRI_00325), CATRI_09760.
- Acetoacetyl-CoA <=> Acetyl-CoA. 2 Acetyl-CoA <=> CoA + Acetoacetyl-CoA (R00238, EC 2.3.1.9). Catalysed by acetyl-CoA C-acetyltransferase: thlA, CATRI_09760.
- Hexadecanoic acid => Palmitoyl-CoA. ATP + Hexadecanoic acid + CoA <=> AMP + Palmitoyl-CoA + Diphosphate (R01280, EC 6.2.1.3). Catalysed by long-chain-fatty-acid---CoA ligase: fadD (CATRI_01520), CATRI_09365.
- Hexadecanoyl-[acp] => 3-Oxostearoyl-[acp]. Hexadecanoyl-[acp] + Malonyl-[acyl-carrier protein] <=> 3-Oxostearoyl-[acp] + Acyl-carrier protein + CO2 (R07762, EC 2.3.1.-). Catalysed by fatty acid synthase, bacteria type: eryA, kasB.
- 3-Oxostearoyl-[acp] => (3R)-3-Hydroxyoctadecanoyl-[acyl-carrier protein]. 3-Oxostearoyl-[acp] + NADPH + H+ <=> (3R)-3-Hydroxyoctadecanoyl-[acyl-carrier protein] + NADP+ (R07763, EC 2.3.1.-). Catalysed by fatty acid synthase, bacteria type: eryA, kasB.
- (3R)-3-Hydroxyoctadecanoyl-[acyl-carrier protein] => (2E)-Octadecenoyl-[acp]. (3R)-3-Hydroxyoctadecanoyl-[acyl-carrier protein] <=> (2E)-Octadecenoyl-[acp] + H2O (R07764, EC 2.3.1.-). Catalysed by fatty acid synthase, bacteria type: eryA, kasB.
- (2E)-Octadecenoyl-[acp] => Octadecanoyl-[acyl-carrier protein]. (2E)-Octadecenoyl-[acp] + NADH + H+ <=> Octadecanoyl-[acyl-carrier protein] + NAD+ (R07765, EC 2.3.1.-). Catalysed by fatty acid synthase, bacteria type: eryA, kasB.
- Hexadecanoyl-[acp] => Palmitoyl-CoA. Hexadecanoyl-[acp] + CoA <=> Palmitoyl-CoA + Acyl-carrier protein (R10700, EC 2.3.1.-). Catalysed by fatty acid synthase, bacteria type: eryA, kasB.
- Links Stearoyl-CoA and Oleoyl-CoA. Stearoyl-CoA + NADPH + H+ + Oxygen <=> Oleoyl-CoA + NADP+ + 2 H2O (R12048, EC 1.14.19.-). Catalysed by NADPH-dependent stearoyl-CoA 9-desaturase: desA3 (CATRI_03030); stearoyl-CoA 9-desaturase NADPH oxidoreductase: CATRI_03025.

Name of this pathway: Fatty acid metabolism - Corynebacterium atrinae
KEGG pathway catr01212
Class: Pathway map

Modules complete in this genome
- beta-Oxidation, acyl-CoA synthesis (M00086)
- Fatty acid biosynthesis, elongation (M00083)
